One subsystem of Helicobacter_pylori_26695_SEED_model (dengxiao01/model_contorl), a genome-scale metabolic model of Helicobacter pylori 26695: 3 reactions and 2 genes.
The model file names no subsystems; reactions are grouped by the subsystem or pathway that their identifiers have in BiGG, VMH, KEGG or MetaCyc, so a group may be only a fragment of its pathway.

1. mnxr100810c3, EC 1.17.1.2
   H(+) + (2E)-4-hydroxy-3-methylbut-2-enyl diphosphate + NADPH -> NADP(+) + isopentenyl diphosphate + H2O  (cytoplasm)
   Genes: peg.396

2. mnxr153215c3, EC 2.7.7.60
   CTP + H(+) + 2-C-methyl-D-erythritol 4-phosphate <-> diphosphate + 4-CDP-2-C-methyl-D-erythritol  (cytoplasm)
   Genes: peg.1007

3. mnxr188381c3, EC 4.6.1.12
   CMP + 2-C-methyl-D-erythritol 2,4-cyclic diphosphate <-> 4-CDP-2-C-methyl-D-erythritol 2-phosphate  (cytoplasm)
   Genes: peg.1007

Genes: peg.396, peg.1007

Subsystem: Biosynthesis of steroids